Cardiolipin Biosynthesis CL(16:0/16:0/20:4(5Z,8Z,11Z,14Z)/22:5(7Z,10Z,13Z,16Z,19Z)) (SMP0027022, PW027899)

Organism: Homo sapiens
Category: Metabolite Pathway / Metabolic

Summary:
Cardiolipin (CL) is an important component of the inner mitochondrial membrane where it constitutes about 20% of the total lipid composition. It is essential for the optimal function of numerous enzymes that are involved in mitochondrial energy metabolism. (Wikipedia) Cardiolipin biosynthesis occurs mainly in the mitochondria, but there also exists an alternative synthesis route for CDP-diacylglycerol that takes place in the endoplasmic reticulum. This second route may supplement this pathway. All membrane-localized enzymes are coloured dark green in the image. First, dihydroxyacetone phosphate (or glycerone phosphate) from glycolysis is used by the cytosolic enzyme glycerol-3-phosphate dehydrogenase [NAD(+)] to synthesize sn-glycerol 3-phosphate. Second, the mitochondrial outer membrane enzyme glycerol-3-phosphate acyltransferase esterifies an acyl-group to the sn-1 position of sn-glycerol 3-phosphate to form 1-acyl-sn-glycerol 3-phosphate (lysophosphatidic acid or LPA). Third, the enzyme 1-acyl-sn-glycerol-3-phosphate acyltransferase converts LPA into phosphatidic acid (PA or 1,2-diacyl-sn-glycerol 3-phosphate) by esterifying an acyl-group to the sn-2 position of the glycerol backbone. PA is then transferred to the inner mitochondrial membrane to continue cardiolipin synthesis. Fourth, magnesium-dependent phosphatidate cytidylyltransferase catalyzes the conversion of PA into CDP-diacylglycerol. Fifth, CDP-diacylglycerol--glycerol-3-phosphate 3-phosphatidyltransferase synthesizes phosphatidylglycerophosphate (PGP). Sixth, phosphatidylglycerophosphatase and protein-tyrosine phosphatase dephosphorylates PGP to form phosphatidylglycerol (PG). Last, cardiolipin synthase catalyzes the synthesis of cardiolipin by transferring a phosphatidyl group from a second CDP-diacylglycerol to PG. It requires a divalent metal cation cofactor.

Reactions and transport:
1. NADH + Dihydroxyacetone phosphate + Hydrogen Ion => NAD + Glycerol 3-phosphate; catalyst: Glycerol-3-phosphate dehydrogenase [NAD(+)], cytoplasmic (GPD1)
2. Palmityl-CoA + Glycerol 3-phosphate => Coenzyme A + LPA(16:0/0:0); catalyst: Glycerol-3-phosphate acyltransferase 1, mitochondrial (GPAM)
3. Palmityl-CoA + LPA(16:0/0:0) => Coenzyme A + PA(16:0/16:0); catalyst: 1-acyl-sn-glycerol-3-phosphate acyltransferase epsilon (AGPAT5)
4. Cytidine triphosphate + PA(16:0/16:0) => Pyrophosphate + CDP-DG(16:0/16:0); catalyst: Phosphatidate cytidylyltransferase 2 (CDS2); EC 2.7.7.41
5. Glycerol 3-phosphate + CDP-DG(16:0/16:0) => Cytidine monophosphate + PGP(16:0/16:0); catalyst: CDP-diacylglycerol--glycerol-3-phosphate 3-phosphatidyltransferase, mitochondrial (PGS1); EC 2.7.8.5
6. Water + PGP(16:0/16:0) => PG(16:0/16:0) + Phosphate; catalyst: Phosphatidylglycerophosphatase and protein-tyrosine phosphatase 1 (PTPMT1)
7. CDP-DG(20:4(5Z,8Z,11Z,14Z)/22:5(7Z,10Z,13Z,16Z,19Z)) + PG(16:0/16:0) => Cytidine monophosphate + CL(16:0/16:0/20:4(5Z,8Z,11Z,14Z)/22:5(7Z,10Z,13Z,16Z,19Z)); catalyst: Cardiolipin synthase (CRLS1)

Linked pathways:
Glycolysis via Dihydroxyacetone phosphate

Proteins:
Phosphatidate cytidylyltransferase 2 (CDS2, O95674); Cardiolipin synthase (CRLS1, Q9UJA2); CDP-diacylglycerol--glycerol-3-phosphate 3-phosphatidyltransferase, mitochondrial (PGS1, Q32NB8); Glycerol-3-phosphate acyltransferase 1, mitochondrial (GPAM, Q9HCL2); Glycerol-3-phosphate dehydrogenase [NAD(+)], cytoplasmic (GPD1, P21695); Phosphatidylglycerophosphatase and protein-tyrosine phosphatase 1 (PTPMT1, Q8WUK0); 1-acyl-sn-glycerol-3-phosphate acyltransferase epsilon (AGPAT5, Q9NUQ2)

Metabolites:
CDP-DG(16:0/16:0); CDP-DG(20:4(5Z,8Z,11Z,14Z)/22:5(7Z,10Z,13Z,16Z,19Z)); CL(16:0/16:0/20:4(5Z,8Z,11Z,14Z)/22:5(7Z,10Z,13Z,16Z,19Z)); Coenzyme A; Cytidine monophosphate; Cytidine triphosphate; Dihydroxyacetone phosphate; Glycerol 3-phosphate; Hydrogen Ion; LPA(16:0/0:0); NAD; NADH; PA(16:0/16:0); PG(16:0/16:0); PGP(16:0/16:0); Palmityl-CoA; Phosphate; Pyrophosphate; Water

References:
PMID 16678169, PMID 21173190, PMID 22409430, PMID 18238778, PMID 16460752, PMID 24549054, PMID 7772607, PMID 14702039, PMID 17974005